One subsystem of bin37.mdl (vicru93/Community-scale-metabolic-modelling-in-AD), a genome-scale metabolic model of an organism or community that the file does not name: 27 reactions and 57 genes.
The model file names no subsystems; reactions are grouped by the subsystem or pathway that their identifiers have in BiGG, VMH, KEGG or MetaCyc, so a group may be only a fragment of its pathway.

- H2O [cytosol] + ATP [cytosol] + Pb [cytosol] → ADP [cytosol] + Phosphate [cytosol] + H+ [cytosol] + Pb [extracellular space]. Lead (Pb+2) ABC transporter, encoded by bin37.fa_assembly.RAST.CDS.673 and bin37.fa_assembly.RAST.CDS.2751 and bin37.fa_assembly.RAST.CDS.277 and bin37.fa_assembly.RAST.CDS.1943 and bin37.fa_assembly.RAST.CDS.455 and bin37.fa_assembly.RAST.CDS.567 and bin37.fa_assembly.RAST.CDS.1944.
- PPi [cytosol] + H+ [cytosol] → PPi [extracellular space] + H+ [extracellular space]. phosphate ABC transporter permease protein, encoded by bin37.fa_assembly.RAST.CDS.1459_mRNA and bin37.fa_assembly.RAST.CDS.1459 and bin37.fa_assembly.RAST.CDS.2188_mRNA and bin37.fa_assembly.RAST.CDS.2188.
- H2O [cytosol] + ATP [cytosol] + L-Leucine [extracellular space] → ADP [cytosol] + Phosphate [cytosol] + H+ [cytosol] + L-Leucine [cytosol]. nonpolar-amino-acid-transporting ATPase (EC 3.6.3.22), encoded by bin37.fa_assembly.RAST.CDS.1048_mRNA and bin37.fa_assembly.RAST.CDS.1050_mRNA and bin37.fa_assembly.RAST.CDS.1050 and bin37.fa_assembly.RAST.CDS.1049 and bin37.fa_assembly.RAST.CDS.1049_mRNA and bin37.fa_assembly.RAST.CDS.1048.
- H2O [cytosol] + ATP [cytosol] + Phosphate [extracellular space] → ADP [cytosol] + 2 Phosphate [cytosol] + H+ [cytosol]. phosphate-transporting ATPase (EC 3.6.3.27, 7.3.2.1), encoded by (bin37.fa_assembly.RAST.CDS.677 and bin37.fa_assembly.RAST.CDS.678_mRNA and bin37.fa_assembly.RAST.CDS.1757_mRNA and bin37.fa_assembly.RAST.CDS.1758_mRNA and bin37.fa_assembly.RAST.CDS.1759_mRNA and bin37.fa_assembly.RAST.CDS.1757 and bin37.fa_assembly.RAST.CDS.677_mRNA and bin37.fa_assembly.RAST.CDS.678 and bin37.fa_assembly.RAST.CDS.1759 and bin37.fa_assembly.RAST.CDS.679 and bin37.fa_assembly.RAST.CDS.679_mRNA and bin37.fa_assembly.RAST.CDS.1758) or (bin37.fa_assembly.RAST.CDS.432_mRNA and bin37.fa_assembly.RAST.CDS.432).
- H2O [cytosol] + ATP [cytosol] + Butyro-betaine [extracellular space] → ADP [cytosol] + Phosphate [cytosol] + H+ [cytosol] + Butyro-betaine [cytosol]. Butyro-betaine ABC transport, encoded by bin37.fa_assembly.RAST.CDS.2148 and bin37.fa_assembly.RAST.CDS.2148_mRNA.
- H2O [cytosol] + ATP [cytosol] + BET [extracellular space] → ADP [cytosol] + Phosphate [cytosol] + H+ [cytosol] + BET [cytosol]. Glycine betaine transport via ABC system (EC 3.A.1.12.-), encoded by bin37.fa_assembly.RAST.CDS.2146 and bin37.fa_assembly.RAST.CDS.2148 and bin37.fa_assembly.RAST.CDS.2147 and bin37.fa_assembly.RAST.CDS.2148_mRNA.
- Zn2+ [cytosol] + H+ [extracellular space] + K+ [extracellular space] ⇌ Zn2+ [extracellular space] + H+ [cytosol] + K+ [cytosol]. ZN2t4, encoded by bin37.fa_assembly.RAST.CDS.1785_mRNA and bin37.fa_assembly.RAST.CDS.1785.
- H2O [cytosol] + ATP [cytosol] + ARSENOBETAINE [extracellular space] → ADP [cytosol] + Phosphate [cytosol] + H+ [cytosol] + ARSENOBETAINE [cytosol]. arsenobetaine transport in via ABC system, encoded by bin37.fa_assembly.RAST.CDS.2148 and bin37.fa_assembly.RAST.CDS.2148_mRNA.
- H+ [extracellular space] + K+ [extracellular space] + Cd2+ [cytosol] ⇌ H+ [cytosol] + K+ [cytosol] + Cd2+ [extracellular space]. cadminum transport out via antiport, encoded by bin37.fa_assembly.RAST.CDS.1785_mRNA and bin37.fa_assembly.RAST.CDS.1785.
- Sulfate [extracellular space] + H+ [extracellular space] ⇌ Sulfate [cytosol] + H+ [cytosol]. sulfate transport in via proton symport (EC 2.A.53.-.-), encoded by bin37.fa_assembly.RAST.CDS.1252 and bin37.fa_assembly.RAST.CDS.1252_mRNA.
- H2O [cytosol] + ATP [cytosol] + L-Isoleucine [extracellular space] → ADP [cytosol] + Phosphate [cytosol] + H+ [cytosol] + L-Isoleucine [cytosol]. nonpolar-amino-acid-transporting ATPase (EC 3.6.3.22), encoded by bin37.fa_assembly.RAST.CDS.1050_mRNA and bin37.fa_assembly.RAST.CDS.1049_mRNA and bin37.fa_assembly.RAST.CDS.1050 and bin37.fa_assembly.RAST.CDS.1049.
- H2O [cytosol] + ATP [cytosol] + BIOT [extracellular space] → ADP [cytosol] + Phosphate [cytosol] + H+ [cytosol] + BIOT [cytosol]. Biotin ABC transporter, encoded by bin37.fa_assembly.RAST.CDS.1678 and bin37.fa_assembly.RAST.CDS.1678_mRNA.
- H2O [cytosol] + ATP [cytosol] + Mn2+ [extracellular space] → ADP [cytosol] + Phosphate [cytosol] + Mn2+ [cytosol] + H+ [cytosol]. ABC-type manganese permease complex (EC 3.6.3.35), encoded by bin37.fa_assembly.RAST.CDS.1453 and bin37.fa_assembly.RAST.CDS.1453_mRNA.
- Formate [cytosol] + Oxalate [extracellular space] ⇌ Formate [extracellular space] + Oxalate [cytosol]. TRANS-RXN-213.ce, encoded by bin37.fa_assembly.RAST.CDS.2730_mRNA and bin37.fa_assembly.RAST.CDS.549_mRNA and bin37.fa_assembly.RAST.CDS.549 and bin37.fa_assembly.RAST.CDS.2730.
- Co2+ [cytosol] ⇌ Co2+ [extracellular space]. cobalt (Co+2) transport via diffusion (extracellular to periplasm), encoded by bin37.fa_assembly.RAST.CDS.96_mRNA and bin37.fa_assembly.RAST.CDS.2388 and bin37.fa_assembly.RAST.CDS.96 and bin37.fa_assembly.RAST.CDS.2388_mRNA.
- Cl- [extracellular space] ⇌ Cl- [cytosol]. chloride (Cl-1) transport via diffusion (extracellular to periplasm), encoded by bin37.fa_assembly.RAST.CDS.2073 and bin37.fa_assembly.RAST.CDS.2073_mRNA.
- Formate [cytosol] + 3 H+ [cytosol] + 2 Cytochrome c3+ [cytosol] → CO2 [cytosol] + H+ [extracellular space] + 2 Cytochrome c2+ [cytosol]. sul00010_c, encoded by bin37.fa_assembly.RAST.CDS.331 and bin37.fa_assembly.RAST.CDS.1795_mRNA and bin37.fa_assembly.RAST.CDS.1795 and bin37.fa_assembly.RAST.CDS.331_mRNA.
- H+ [extracellular space] + Tetrathionate [extracellular space] ⇌ H+ [cytosol] + Tetrathionate [cytosol]. Tetrathionate transport in via proton symport, no gene assigned.
- Methane [extracellular space] ⇌ Methane [cytosol]. Methane Transport, no gene assigned.
- n-Butanol [cytosol] ⇌ n-Butanol [extracellular space]. TrnRxn_cpd03662, no gene assigned.
- H2 [cytosol] ⇌ H2 [extracellular space]. hydrogen transport via diffusion (extracellular to periplasm), no gene assigned.
- H+ [extracellular space] + D-Lactate [extracellular space] ⇌ H+ [cytosol] + D-Lactate [cytosol]. D-lactate transport via proton symport (periplasm), no gene assigned.
- AMP [extracellular space] + H+ [extracellular space] → AMP [cytosol] + H+ [cytosol]. AMP transport in/out via proton symport, no gene assigned.
- H+ [extracellular space] + Chorismate [extracellular space] → H+ [cytosol] + Chorismate [cytosol]. chorismate transport in/out via proton symport, no gene assigned.
- H+ [extracellular space] + Folate [extracellular space] → H+ [cytosol] + Folate [cytosol]. folate transport via proton simport, no gene assigned.
- H2O [cytosol] + ATP [cytosol] + Cu2+ [extracellular space] → ADP [cytosol] + Phosphate [cytosol] + Cu2+ [cytosol] + H+ [cytosol]. Copper transport via ABC system, encoded by bin37.fa_assembly.RAST.CDS.673 and bin37.fa_assembly.RAST.CDS.2751 and bin37.fa_assembly.RAST.CDS.277 and bin37.fa_assembly.RAST.CDS.1943 and bin37.fa_assembly.RAST.CDS.455 and bin37.fa_assembly.RAST.CDS.567 and bin37.fa_assembly.RAST.CDS.1944.
- H2O [cytosol] + ATP [cytosol] + Cu2+ [cytosol] → ADP [cytosol] + Phosphate [cytosol] + Cu2+ [extracellular space] + H+ [cytosol]. Copper-transporting ATPase (EC 3.6.3.-, 3.6.3.4), encoded by bin37.fa_assembly.RAST.CDS.673 and bin37.fa_assembly.RAST.CDS.2751 and bin37.fa_assembly.RAST.CDS.277 and bin37.fa_assembly.RAST.CDS.1943 and bin37.fa_assembly.RAST.CDS.455 and bin37.fa_assembly.RAST.CDS.567 and bin37.fa_assembly.RAST.CDS.1944.

Subsystem: Transport